One subsystem of Path2Models BMID000000142184, a genome-scale metabolic model of Pseudomonas putida HB3267: 7 reactions and 7 genes.
The model assigns no subsystems; reactions are grouped by the KEGG pathway of their KEGG reaction, so a group may be only a fragment of its pathway. Arrows are two-way because the pipeline did not curate directions.

1. 2-chloroethanol:cytochrome c oxidoreductase, EC 1.1.2.8
   2 H(+) + chloroacetaldehyde + 2 ferrocytochrome c <=> 2 ferricytochrome c + 2-chloroethanol  (intracellular)
   Genes: B479_11520 or B479_11545

2. 2-chloroethanol:cytochrome c oxidoreductase, EC 1.1.2.7
   2 H(+) + 2 a reduced cytochrome cL + chloroacetaldehyde <=> 2-chloroethanol + 2 Cytochrome cL  (intracellular)
   Genes: B479_11520 or B479_11545

3. trans-3-Chloro-2-propene-1-ol:NAD+ oxidoreductase, EC 1.1.1.1
   H(+) + NADH(2-) + trans-3-Chloroallyl aldehyde <=> 3-chloroprop-2-en-1-ol + NAD(+)  (intracellular)
   Genes: B479_06130 or B479_13860 or B479_16535

4. cis-3-chloro-2-propene-1-ol:NAD+ oxidoreductase, EC 1.1.1.1
   H(+) + NADH(2-) + cis-3-Chloroallyl aldehyde <=> cis-3-chloroprop-2-en-1-ol + NAD(+)  (intracellular)
   Genes: B479_06130 or B479_13860 or B479_16535

5. Formaldehyde:NAD+ oxidoreductase, EC 1.2.1.22, 1.2.1.24, 1.2.1.3, 1.2.1.32, 1.2.1.46, 1.5.1.12
   H2O + formaldehyde + NAD(+) <=> 2 H(+) + NADH(2-) + formate  (intracellular)
   Genes: B479_02095

6. toluene dioxygenase, EC 1.14.12.11
   5 H(+) + 2 formate + 3 Cl(-) + NAD(+) <=> H(+) + NADH(2-) + trichloroethene + 2 H2O + dioxygen  (intracellular)
   Genes: B479_12615

7. toluene dioxygenase, EC 1.14.12.11
   4 H(+) + 3 Cl(-) + glyoxylate + NAD(+) <=> H(+) + NADH(2-) + trichloroethene + H2O + dioxygen  (intracellular)
   Genes: B479_12615

Subsystem: Chloroalkane and chloroalkene degradation